One subsystem of Lactobacillus plantarum subsp. plantarum P-8 (Tjmoutinho/Lactobacillus), a genome-scale metabolic model of Lactiplantibacillus plantarum subsp. plantarum: 43 reactions and 40 genes.
The model file names no subsystems; reactions are grouped by the subsystem or pathway that their identifiers have in BiGG, VMH, KEGG or MetaCyc, so a group may be only a fragment of its pathway.

- ATP + CMP + H+ <-> ADP + CDP in the cytosol. ATP:CMP phosphotransferase (EC 2.7.4.14, 2.7.4.25), encoded by 767468__SBML_DOT0SBML_DOT__peg_._1463.
- CDP + trdrd -> H2O + dCDP + trdox in the cytosol. 2'-Deoxycytidine diphosphate:oxidized-thioredoxin 2'-oxidoreductase (EC 1.17.4.1), encoded by 767468__SBML_DOT0SBML_DOT__peg_._2188 and 767468__SBML_DOT0SBML_DOT__peg_._504 and 767468__SBML_DOT0SBML_DOT__peg_._505.
- ATP + dCDP <-> ADP + dCTP in the cytosol. ATP:dCDP phosphotransferase (EC 2.7.4.6), encoded by 767468__SBML_DOT0SBML_DOT__peg_._214.
- ATP + H+ + dCMP <-> ADP + dCDP in the cytosol. ATP:dCMP phosphotransferase (EC 2.7.4.14, 2.7.4.25), encoded by 767468__SBML_DOT0SBML_DOT__peg_._1463.
- NADPH + H+ + trdox <-> NADP + trdrd in the cytosol. NADPH:oxidized-thioredoxin oxidoreductase (EC 1.6.4.5, 1.8.1.9), encoded by 767468__SBML_DOT0SBML_DOT__peg_._2129 or 767468__SBML_DOT0SBML_DOT__peg_._565.
- CTP + trdrd -> H2O + dCTP + trdox in the cytosol. 2'-Deoxyuridine 5'-triphosphate:oxydized-thioredoxin 2'-oxidoreductase (EC 1.17.4.2), encoded by 767468__SBML_DOT0SBML_DOT__peg_._2400.
- UTP + trdrd -> H2O + dUTP + trdox in the cytosol. 2'-Deoxyuridine 5'-triphosphate:oxydized-thioredoxin 2'-oxidoreductase (EC 1.17.4.2), encoded by 767468__SBML_DOT0SBML_DOT__peg_._2400.
- ATP + dUDP <-> ADP + dUTP in the cytosol. ATP:dUDP phosphotransferase (EC 2.7.4.6), encoded by 767468__SBML_DOT0SBML_DOT__peg_._214.
- H2O + dUTP -> PPi + 2 H+ + dUMP in the cytosol. dUTP nucleotidohydrolase (EC 3.6.1.19, 3.6.1.23), encoded by 767468__SBML_DOT0SBML_DOT__peg_._481 or 767468__SBML_DOT0SBML_DOT__peg_._2762.
- ATP + Deoxyuridine <-> ADP + H+ + dUMP in the cytosol. ATP:deoxyuridine 5'-phosphotransferase (EC 2.7.1.21), encoded by 767468__SBML_DOT0SBML_DOT__peg_._1959.
- ATP + H+ + dUMP <-> ADP + dUDP in the cytosol. ATP:dUMP phosphotransferase (EC 2.7.4.4, 2.7.4.9), encoded by 767468__SBML_DOT0SBML_DOT__peg_._1227.
- 5-10-Methylenetetrahydrofolate + dUMP -> dTMP + Dihydrofolate in the cytosol. 5,10-Methylenetetrahydrofolate:dUMP C-methyltransferase (EC 2.1.1.45), encoded by 767468__SBML_DOT0SBML_DOT__peg_._1452.
- ATP + Thymidine <-> ADP + H+ + dTMP in the cytosol. ATP:thymidine 5'-phosphotransferase (EC 2.7.1.21), encoded by 767468__SBML_DOT0SBML_DOT__peg_._1959.
- ATP + H+ + dTMP <-> ADP + dTDP in the cytosol. ATP:dTMP phosphotransferase (EC 2.7.4.12, 2.7.4.13, 2.7.4.9), encoded by 767468__SBML_DOT0SBML_DOT__peg_._513.
- ATP + dTDP <-> ADP + TTP in the cytosol. ATP:dTDP phosphotransferase (EC 2.7.4.6), encoded by 767468__SBML_DOT0SBML_DOT__peg_._214.
- UDP + trdrd -> H2O + dUDP + trdox in the cytosol. 2'-Deoxyuridine 5'-diphosphate:oxidized-thioredoxin 2'-oxidoreductase (EC 1.17.4.1), encoded by 767468__SBML_DOT0SBML_DOT__peg_._2188 and 767468__SBML_DOT0SBML_DOT__peg_._504 and 767468__SBML_DOT0SBML_DOT__peg_._505.
- ATP + CDP <-> ADP + CTP in the cytosol. ATP:CDP phosphotransferase (EC 2.7.4.6), encoded by 767468__SBML_DOT0SBML_DOT__peg_._214.
- ATP + NH3 + UTP <-> ADP + Phosphate + CTP + 2 H+ in the cytosol. UTP:ammonia ligase(ADP-forming) (EC 6.3.4.2), encoded by 767468__SBML_DOT0SBML_DOT__peg_._391 or 767468__SBML_DOT0SBML_DOT__peg_._577.
- H2O + H+ + dCMP -> NH3 + dUMP in the cytosol. dCMP aminohydrolase (EC 3.5.4.12), encoded by 767468__SBML_DOT0SBML_DOT__peg_._1736.
- PRPP + Orotate -> PPi + H+ + Orotidylic acid in the cytosol. Orotidine-5'-phosphate:diphosphate phospho-alpha-D-ribosyl-transferase (EC 2.4.2.10), encoded by 767468__SBML_DOT0SBML_DOT__peg_._2208 or 767468__SBML_DOT0SBML_DOT__peg_._2229.
- H+ + Orotidylic acid -> CO2 + UMP in the cytosol. orotidine-5'-phosphate carboxy-lyase (UMP-forming) (EC 4.1.1.23), encoded by 767468__SBML_DOT0SBML_DOT__peg_._2209.
- GTP + Uridine <-> GDP + H+ + UMP in the cytosol. GTP:uridine 5'-phosphotransferase (EC 2.7.1.48), encoded by 767468__SBML_DOT0SBML_DOT__peg_._1182.
- ATP + H+ + UMP <-> ADP + UDP in the cytosol. ATP:UMP phosphotransferase (EC 2.7.4.14, 2.7.4.22, 2.7.4.4), encoded by 767468__SBML_DOT0SBML_DOT__peg_._827 or 767468__SBML_DOT0SBML_DOT__peg_._1227.
- ATP + Uridine <-> ADP + H+ + UMP in the cytosol. ATP:uridine 5'-phosphotransferase (EC 2.7.1.48), encoded by 767468__SBML_DOT0SBML_DOT__peg_._1182.
- ITP + Uridine <-> H+ + IDP + UMP in the cytosol. ITP:uridine 5'-phosphotransferase (EC 2.7.1.48), encoded by 767468__SBML_DOT0SBML_DOT__peg_._1182.
- ITP + Cytidine <-> CMP + H+ + IDP in the cytosol. ITP:cytidine 5'-phosphotransferase (EC 2.7.1.48), encoded by 767468__SBML_DOT0SBML_DOT__peg_._1463.
- H2O + S-Dihydroorotate <-> H+ + N-Carbamoyl-L-aspartate in the cytosol. (S)-Dihydroorotate amidohydrolase (EC 3.5.2.3), encoded by 767468__SBML_DOT0SBML_DOT__peg_._2213.
- GTP + Cytidine <-> GDP + CMP + H+ in the cytosol. GTP:cytidine 5'-phosphotransferase (EC 2.7.1.-, 2.7.1.48), encoded by 767468__SBML_DOT0SBML_DOT__peg_._1182.
- H2O + 2',3'-Cyclic CMP -> H+ + 3'-CMP in the cytosol. 2',3'-Cyclic CMP 3'-nucleotidohydrolase (EC 3.1.4.16), encoded by 767468__SBML_DOT0SBML_DOT__peg_._2756.
- NAD + Hydrouracil <-> NADH + H+ + Uracil in the cytosol. 5,6-Dihydrouracil:NAD+ oxidoreductase (EC 1.3.1.1), encoded by 767468__SBML_DOT0SBML_DOT__peg_._1593.
- Uracil + ribose-5-phosphate -> H2O + Pseudouridine 5'-phosphate in the cytosol. uracil hydro-lyase (adding D-ribose 5-phosphate;pseudouridine-5'-phosphate-forming) (EC 3.2.-.-, 4.2.1.70), encoded by 767468__SBML_DOT0SBML_DOT__peg_._1004 and 767468__SBML_DOT0SBML_DOT__peg_._1379 and 767468__SBML_DOT0SBML_DOT__peg_._1468.
- Uracil + PRPP -> PPi + H+ + UMP in the cytosol. UMP:diphosphate phospho-alpha-D-ribosyltransferase (EC 2.4.2.9), encoded by (767468__SBML_DOT0SBML_DOT__peg_._1380 or 767468__SBML_DOT0SBML_DOT__peg_._2215) and 767468__SBML_DOT0SBML_DOT__peg_._1954.
- Phosphate + Uridine <-> Uracil + Ribose 1-phosphate in the cytosol. Uridine:phosphate alpha-D-ribosyltransferase (EC 2.4.2.2, 2.4.2.3), encoded by 767468__SBML_DOT0SBML_DOT__peg_._104.
- H2O + 2',3'-Cyclic UMP -> H+ + 3'-UMP in the cytosol. 2',3'-Cyclic UMP 3'-nucleotidohydrolase (EC 3.1.4.16), encoded by 767468__SBML_DOT0SBML_DOT__peg_._2756.
- H2O + 2 ATP + L-Glutamine + H2CO3 -> 2 ADP + Phosphate + L-Glutamate + 2 H+ + Carbamoylphosphate in the cytosol. hydrogen-carbonate:L-glutamine amido-ligase (ADP-forming, carbamate-phosphorylating) (EC 6.3.5.5), encoded by (767468__SBML_DOT0SBML_DOT__peg_._1381 or 767468__SBML_DOT0SBML_DOT__peg_._2212 or 767468__SBML_DOT0SBML_DOT__peg_._418) and (767468__SBML_DOT0SBML_DOT__peg_._1382 or 767468__SBML_DOT0SBML_DOT__peg_._2211 or 767468__SBML_DOT0SBML_DOT__peg_._417).
- L-Aspartate + Carbamoylphosphate -> Phosphate + H+ + N-Carbamoyl-L-aspartate in the cytosol. Carbamoyl-phosphate:L-aspartate carbamoyltransferase (EC 2.1.3.2), encoded by 767468__SBML_DOT0SBML_DOT__peg_._2214.
- ATP + Cytidine <-> ADP + CMP + H+ in the cytosol. ATP:cytidine 5'-phosphotransferase (EC 2.7.1.-, 2.7.1.213, 2.7.1.48), encoded by 767468__SBML_DOT0SBML_DOT__peg_._1182.
- H2O + H+ + Deoxycytidine -> NH3 + Deoxyuridine in the cytosol. Deoxycytidine aminohydrolase (EC 3.5.4.14, 3.5.4.5), encoded by 767468__SBML_DOT0SBML_DOT__peg_._1215.
- H2O + H+ + Cytidine -> NH3 + Uridine in the cytosol. Cytidine aminohydrolase (EC 3.5.4.5), encoded by 767468__SBML_DOT0SBML_DOT__peg_._1215.
- NAD + Dihydrothymine <-> NADH + H+ + Thymine in the cytosol. 5,6-Dihydrothymine:NAD+ oxidoreductase (EC 1.3.1.1), encoded by 767468__SBML_DOT0SBML_DOT__peg_._1593.
- ATP + UDP <-> ADP + UTP in the cytosol. ATP:UDP phosphotransferase (EC 2.7.4.6), encoded by 767468__SBML_DOT0SBML_DOT__peg_._214.
- H2O + ATP + L-Glutamine + UTP -> ADP + Phosphate + L-Glutamate + CTP + 2 H+ in the cytosol. UTP:L-glutamine amido-ligase (ADP-forming) (EC 6.3.4.2), encoded by 767468__SBML_DOT0SBML_DOT__peg_._391 or 767468__SBML_DOT0SBML_DOT__peg_._577.
- UTP + Cytidine <-> UDP + CMP + H+ in the cytosol. UTP:cytidine 5'-phosphotransferase (EC 2.7.1.48), encoded by 767468__SBML_DOT0SBML_DOT__peg_._1182.

Subsystem: Pyrimidine metabolism